Pathway: Oxidative phosphorylation - Chryseobacterium sp. PCH239
KEGG pathway chrh00190
Organism: Chryseobacterium sp. PCH239 (Prokaryotes > Bacteria > Bacteroidota > Chryseobacterium)
Derived from the reference map by orthology, which does not show that the pathway is active here.
Class: Metabolism > Energy metabolism

[Reactions]
* Succinate + Quinone => Fumarate + Hydroquinone. Quinone + Succinate <=> Hydroquinone + Fumarate (R02164, EC 1.3.5.1). Catalysed by succinate dehydrogenase flavoprotein subunit: KBP46_17785, KBP46_20520; succinate dehydrogenase iron-sulfur subunit: KBP46_17790, KBP46_20515; succinate dehydrogenase cytochrome b subunit: KBP46_17780, KBP46_20525.
* Ubiquinone + NADH + H+ => Ubiquinol + NAD+. Ubiquinone + NADH + H+ + 4 H+ <=> Ubiquinol + NAD+ + 4 H+ (R11945, EC 7.1.1.2). Catalysed by NADH-quinone oxidoreductase subunit A: KBP46_11140; NADH-quinone oxidoreductase subunit B: KBP46_11145; NADH-quinone oxidoreductase subunit C: KBP46_11150; NADH-quinone oxidoreductase subunit D: nuoD (KBP46_11155); NADH-quinone oxidoreductase subunit E: KBP46_11160; NADH-quinone oxidoreductase subunit F: nuoF (KBP46_11165); NADH-quinone oxidoreductase subunit G: KBP46_11175; NADH-quinone oxidoreductase subunit H: nuoH (KBP46_11180); NADH-quinone oxidoreductase subunit I: KBP46_11185; NADH-quinone oxidoreductase subunit J: KBP46_11190; NADH-quinone oxidoreductase subunit K: nuoK (KBP46_11195); NADH-quinone oxidoreductase subunit L: nuoL (KBP46_11200); NADH-quinone oxidoreductase subunit M: KBP46_11205.

[Other genes on the map]
* KBP46_02970: NAD(P)/FAD-dependent oxidoreductase [K03885; EC 1.6.5.9]
* KBP46_18800: NAD(P)/FAD-dependent oxidoreductase [K03885; EC 1.6.5.9]
* ccoN (KBP46_16530): (GenBank) cytochrome-c oxidase, cbb3-type subunit I [K15862; EC 7.1.1.9]
* ccoN (KBP46_18555): (GenBank) cytochrome-c oxidase, cbb3-type subunit I [K15862; EC 7.1.1.9]
* KBP46_16525: cbb3-type cytochrome c oxidase subunit 3 [K00407]
* KBP46_16520: c-type cytochrome [K00406]
* KBP46_18550: c-type cytochrome [K00406]
* KBP46_07030: cytochrome ubiquinol oxidase subunit I [K00425; EC 7.1.1.7]
* KBP46_07035: cytochrome d ubiquinol oxidase subunit II [K00426; EC 7.1.1.7]
* KBP46_07055: c-type cytochrome [K08738]
* atpA (KBP46_02080): (GenBank) F0F1 ATP synthase subunit alpha [K02111; EC 7.1.2.2, 7.2.2.1]
* KBP46_02415: F0F1 ATP synthase subunit beta [K02112; EC 7.1.2.2, 7.2.2.1]
* atpG (KBP46_02085): (GenBank) ATP synthase F1 subunit gamma [K02115]
* atpH (KBP46_02075): (GenBank) ATP synthase F1 subunit delta [K02113]
* KBP46_02420: F0F1 ATP synthase subunit epsilon [K02114]
* atpB (KBP46_02060): (GenBank) F0F1 ATP synthase subunit A [K02108]
* KBP46_02070: F0F1 ATP synthase subunit B [K02109]
* atpE (KBP46_02065): (GenBank) ATP synthase F0 subunit C [K02110]
* KBP46_04870: inorganic pyrophosphatase [K01507; EC 3.6.1.1]
* ppk1 (KBP46_20370): (GenBank) polyphosphate kinase 1 [K00937; EC 2.7.4.1]

[Modules complete in this genome]
* Cytochrome c oxidase, cbb3-type (M00156)
* F-type ATPase, prokaryotes and chloroplasts (M00157)
